# Cardiolipin Biosynthesis CL(i-12:0/i-15:0/17:0/i-18:0) (PW536079)

Organism: Mus musculus
Category: Metabolic
Propagated by homology from PW412401

## Reactions among these elements
1. Dihydroxyacetone phosphate + NADH => Glycerol 3-phosphate + NAD; catalyst: Glycerol-3-phosphate dehydrogenase [NAD(+)], cytoplasmic (Gpd1)
2. Isododecanoyl-CoA + Glycerol 3-phosphate => Coenzyme A + LysoPA(i-12:0/0:0); catalyst: Glycerol-3-phosphate acyltransferase
3. LysoPA(i-12:0/0:0) + Isopentadecanoyl-CoA => PA(i-12:0/i-15:0) + Coenzyme A; catalyst: 1-Acyl-sn-glycerol-3-phosphate acyltransferase epsilon
4. Cytidine triphosphate + PA(i-12:0/i-15:0) => Pyrophosphate + CDP-DG(i-12:0/i-15:0); catalyst: Phosphatidate cytidylyltransferase 2
5. CDP-DG(i-12:0/i-15:0) + Glycerol 3-phosphate => PGP(i-12:0/i-15:0) + Cytidine monophosphate; catalyst: CDP-diacylglycerol--glycerol-3-phosphate 3-phosphatidyltransferase, mitochondrial

## Proteins
Glycerol-3-phosphate dehydrogenase [NAD(+)], cytoplasmic (Gpd1, P13707); Glycerol-3-phosphate dehydrogenase [NAD(+)], cytoplasmic (Gpd1, Q5DTS5); 1-Acyl-sn-glycerol-3-phosphate acyltransferase epsilon (Agpat5, Q9D1E8); 1-acyl-sn-glycerol-3-phosphate acyltransferase epsilon (Agpat5, Q8CGN6); Phosphatidate cytidylyltransferase 2 (Cds2, Q99L43); Phosphatidate cytidylyltransferase 2 (Cds2, Q6NSU1); CDP-diacylglycerol--glycerol-3-phosphate 3-phosphatidyltransferase, mitochondrial (Pgs1, Q8BHF7); CDP-diacylglycerol--glycerol-3-phosphate 3-phosphatidyltransferase, mitochondrial (Pgs1, Q8R4R7); Phosphatidylglycerophosphatase and protein-tyrosine phosphatase 1 (Ptpmt1, Q66GT5); Phosphatidylglycerophosphatase and protein-tyrosine phosphatase 1 (Ptpmt1, Q9D622); Glycerol-3-phosphate acyltransferase; Cardiolipin synthase

## Genes in the diagram
Gpam, Crls1

## Metabolites
CDP-DG(i-12:0/i-15:0); Coenzyme A; Cytidine monophosphate; Cytidine triphosphate; Dihydroxyacetone phosphate; Glycerol 3-phosphate; Hydrogen Ion; Isododecanoyl-CoA; Isopentadecanoyl-CoA; LysoPA(i-12:0/0:0); NAD; NADH; PA(i-12:0/i-15:0); PG(16:0/16:0); PGP(i-12:0/i-15:0); Phosphate; Pyrophosphate; Water

## Summary
Cardiolipin (CL) is an important component of the inner mitochondrial membrane where it constitutes about 20% of the total lipid composition. It is essential for the optimal function of numerous enzymes that are involved in mitochondrial energy metabolism (Wikipedia). Cardiolipin biosynthesis occurs mainly in the mitochondria, but there also exists an alternative synthesis route for CDP-diacylglycerol that takes place in the endoplasmic reticulum. This second route may supplement this pathway. All membrane-localized enzymes are coloured dark green in the image. First, dihydroxyacetone phosphate (or glycerone phosphate) from glycolysis is used by the cytosolic enzyme glycerol-3-phosphate dehydrogenase [NAD(+)] to synthesize sn-glycerol 3-phosphate. Second, the mitochondrial outer membrane enzyme glycerol-3-phosphate acyltransferase esterifies an acyl-group to the sn-1 position of sn-glycerol 3-phosphate to form 1-acyl-sn-glycerol 3-phosphate (lysophosphatidic acid or LPA). Third, the enzyme 1-acyl-sn-glycerol-3-phosphate acyltransferase converts LPA into phosphatidic acid (PA or 1,2-diacyl-sn-glycerol 3-phosphate) by esterifying an acyl-group to the sn-2 position of the glycerol backbone. PA is then transferred to the inner mitochondrial membrane to continue cardiolipin synthesis. Fourth, magnesium-dependent phosphatidate cytidylyltransferase catalyzes the conversion of PA into CDP-diacylglycerol. Fifth, CDP-diacylglycerol--glycerol-3-phosphate 3-phosphatidyltransferase synthesizes phosphatidylglycerophosphate (PGP). Sixth, phosphatidylglycerophosphatase and protein-tyrosine phosphatase dephosphorylates PGP to form phosphatidylglycerol (PG). Last, cardiolipin synthase catalyzes the synthesis of cardiolipin by transferring a phosphatidyl group from a second CDP-diacylglycerol to PG. It requires a divalent metal cation cofactor.